BiGGr 562_50220: Valine, leucine, and isoleucine metabolism
Organism: Escherichia coli (genome 562.50220)
16 reactions and 16 genes.
The model file names no subsystems; reactions are grouped by the subsystem or pathway that their identifiers have in BiGG, VMH, KEGG or MetaCyc, so a group may be only a fragment of its pathway.

1. 3-isopropylmalate dehydrogenase, EC 1.1.1.85
   (2R,3S)-3-isopropylmalate(2-) + NAD(1-) -> (2S)-2-isopropyl-3-oxosuccinate(2-) + hydron + NADH(2-)  (cytosol)
   Genes: EKAEDLHP_00918 or EKAEDLHP_03619
   Rhea 10892

2. 2-Oxo-4-methyl-3-carboxypentanoate decarboxylation, EC 1.1.1.85
   (2S)-2-isopropyl-3-oxosuccinate(2-) + hydron -> 4-methyl-2-oxopentanoate + CO2  (cytosol)
   Genes: none (spontaneous)
   Rhea 25078

3. leucine transaminase (irreversible), EC 2.6.1.42, 2.6.1.6, 2.6.1.67
   4-methyl-2-oxopentanoate + L-glutamate(1-) -> 2-oxoglutarate(2-) + L-leucine zwitterion  (cytosol)
   Genes: EKAEDLHP_01630 or EKAEDLHP_01321
   Rhea 18321

4. isoleucine transaminase, EC 2.6.1.42
   2-oxoglutarate(2-) + L-isoleucine zwitterion <-> (S)-3-methyl-2-oxovalerate + L-glutamate(1-)  (cytosol)
   Genes: EKAEDLHP_01630
   Rhea 24801

5. valine transaminase, EC 2.6.1.42, 2.6.1.6
   2-oxoglutarate(2-) + L-valine zwitterion <-> 3-methyl-2-oxobutanoate + L-glutamate(1-)  (cytosol)
   Genes: EKAEDLHP_01630
   Rhea 24813

6. 2-isopropylmalate synthase, EC 2.3.3.13
   3-methyl-2-oxobutanoate + acetyl-CoA(4-) + H2O -> (2S)-2-isopropylmalate(2-) + coenzyme A(4-) + hydron  (cytosol)
   Genes: EKAEDLHP_00917
   Rhea 21524

7. 2-isopropylmalate hydratase, EC 4.2.1.33
   2-isopropylmaleate(2-) + H2O <-> (2S)-2-isopropylmalate(2-)  (cytosol)
   Genes: EKAEDLHP_00920 and EKAEDLHP_00919
   Rhea 16293

8. 2-aceto-2-hydroxybutanoate synthase, EC 2.2.1.6
   2-oxobutanoate + hydron + pyruvate -> (S)-2-acetyl-2-hydroxybutanoate + CO2  (cytosol)
   Genes: (EKAEDLHP_01731 and EKAEDLHP_01730) or (EKAEDLHP_00915 and EKAEDLHP_00914)
   Rhea 27654

9. ketol-acid reductoisomerase (2-Acetolactate), EC 1.1.1.86
   (S)-2-acetyl-2-hydroxybutanoate + hydron + NADPH(4-) <-> (2R,3R)-2,3-dihydroxy-3-methylpentanoate + NADP(3-)  (cytosol)
   Genes: EKAEDLHP_01625
   Rhea 13493

10. Dihydroxy-acid dehydratase (2,3-dihydroxy-3-methylpentanoate), EC 4.2.1.9
   (2R,3R)-2,3-dihydroxy-3-methylpentanoate -> (S)-3-methyl-2-oxovalerate + H2O  (cytosol)
   Genes: EKAEDLHP_01629
   Rhea 27694

11. ketol-acid reductoisomerase (2,3-dihydroxy-3-methylbutanoate), EC 1.1.1.383, 1.1.1.86
   (R)-2,3-dihydroxy-3-methylbutanoate + NADP(3-) <-> (2S)-2-hydroxy-2-methyl-3-oxobutanoate + hydron + NADPH(4-)  (cytosol)
   Genes: EKAEDLHP_01625
   Rhea 22068

12. acetolactate synthase, EC 2.2.1.6
   hydron + 2 pyruvate -> (2S)-2-hydroxy-2-methyl-3-oxobutanoate + CO2  (cytosol)
   Genes: (EKAEDLHP_00915 and EKAEDLHP_00914) or (EKAEDLHP_01731 and EKAEDLHP_01730)
   Rhea 25249

13. Valine-pyruvate aminotransferase, EC 2.6.1.66
   3-methyl-2-oxobutanoate + L-alanine <-> pyruvate + L-valine zwitterion  (cytosol)
   Genes: EKAEDLHP_01850
   Rhea 22912

14. dihydroxy-acid dehydratase (2,3-dihydroxy-3-methylbutanoate), EC 4.2.1.9
   (R)-2,3-dihydroxy-3-methylbutanoate -> 3-methyl-2-oxobutanoate + H2O  (cytosol)
   Genes: EKAEDLHP_01629
   Rhea 24809

15. 3-isopropylmalate dehydratase, EC 4.2.1.33
   (2R,3S)-3-isopropylmalate(2-) <-> 2-isopropylmaleate(2-) + H2O  (cytosol)
   Genes: EKAEDLHP_00920 and EKAEDLHP_00919
   Rhea 10676

16. L-threonine deaminase, EC 4.3.1.19
   L-threonine zwitterion -> 2-oxobutanoate + ammonium  (cytosol)
   Genes: EKAEDLHP_01628 or EKAEDLHP_02295
   Rhea 22108